Microbial metabolism in diverse environments - Brachybacterium halotolerans subsp. kimchii (part 2 of 2)
KEGG pathway bhh01120
Organism: Brachybacterium halotolerans subsp. kimchii (Prokaryotes > Bacteria > Actinomycetota > Brachybacterium)
Projected from a reference pathway through KEGG orthologs, so not all of it need apply to this organism.

[Further reactions]
- Pyruvate <=> Acetyl-CoA. Pyruvate + CoA + NAD+ <=> Acetyl-CoA + CO2 + NADH + H+ (R00209, EC 1.2.1.104). Catalysed by pyruvate dehydrogenase E1 component: aceE (Bra3105_01930); dihydrolipoyl dehydrogenase: lpdA (Bra3105_02100); pyruvate dehydrogenase E2 component (dihydrolipoyllysine-residue acetyltransferase): sucB (Bra3105_02095).
- Succinate semialdehyde <=> Succinate. Succinate semialdehyde + NAD+ + H2O <=> Succinate + NADH + H+ (R00713, EC 1.2.1.16). Catalysed by succinate-semialdehyde dehydrogenase / glutarate-semialdehyde dehydrogenase: Bra3105_06045, Bra3105_13020, Bra3105_13955.
- Succinate semialdehyde <=> Succinate. Succinate semialdehyde + NADP+ + H2O <=> Succinate + NADPH + H+ (R00714, EC 1.2.1.16, 1.2.1.79). Catalysed by succinate-semialdehyde dehydrogenase / glutarate-semialdehyde dehydrogenase: Bra3105_06045, Bra3105_13020, Bra3105_13955.
- (S)-3-Hydroxybutanoyl-CoA <=> Acetoacetyl-CoA. (S)-3-Hydroxybutanoyl-CoA + NADP+ <=> Acetoacetyl-CoA + NADPH + H+ (R01976, EC 1.1.1.157). Catalysed by 3-hydroxybutyryl-CoA dehydrogenase: Bra3105_11665.
- L-Glutamate <=> L-Glutamine. 2 L-Glutamate + NADP+ <=> L-Glutamine + 2-Oxoglutarate + NADPH + H+ (R00114, EC 1.4.1.13). Catalysed by glutamate synthase (NADPH) large chain: gltB; glutamate synthase (NADPH) small chain: Bra3105_02870.
- 2-Oxoglutarate <=> Succinyl-CoA. 2-Oxoglutarate + CoA + NAD+ <=> Succinyl-CoA + CO2 + NADH + H+ (R08549, EC 1.2.1.105). Catalysed by dihydrolipoyl dehydrogenase: lpdA; multifunctional 2-oxoglutarate metabolism enzyme: Bra3105_00525.
- L-Glutamate <=> L-Glutamyl-tRNA(Glu). tRNA(Glu) + L-Glutamate + ATP <=> L-Glutamyl-tRNA(Glu) + Diphosphate + AMP (R05578, EC 6.1.1.17). Catalysed by glutamyl-tRNA synthetase: gltX (Bra3105_01130), gluQRS (Bra3105_12500).
- (S)-4-Amino-5-oxopentanoate <=> 5-Aminolevulinate. 5-Aminolevulinate <=> (S)-4-Amino-5-oxopentanoate (R02272, EC 5.4.3.8). Catalysed by glutamate-1-semialdehyde 2,1-aminomutase: Bra3105_07805.
- 5-Aminolevulinate <=> Porphobilinogen. 2 5-Aminolevulinate <=> Porphobilinogen + 2 H2O (R00036, EC 4.2.1.24). Catalysed by porphobilinogen synthase: hemB (Bra3105_07800).
- Porphobilinogen <=> Hydroxymethylbilane. 4 Porphobilinogen + H2O <=> Hydroxymethylbilane + 4 Ammonia (R00084, EC 2.5.1.61). Catalysed by hydroxymethylbilane synthase: hemC (Bra3105_07790).
- Uroporphyrinogen III <=> Precorrin 2. 2 S-Adenosyl-L-methionine + Uroporphyrinogen III <=> 2 S-Adenosyl-L-homocysteine + Precorrin 2 (R03194, EC 2.1.1.107). Catalysed by uroporphyrin-III C-methyltransferase / precorrin-2 dehydrogenase / sirohydrochlorin ferrochelatase: cobA (Bra3105_11855).
- Precorrin 2 <=> Sirohydrochlorin. Precorrin 2 + NAD+ <=> Sirohydrochlorin + NADH + H+ (R03947, EC 1.3.1.76). Catalysed by uroporphyrin-III C-methyltransferase / precorrin-2 dehydrogenase / sirohydrochlorin ferrochelatase: cobA.
- 3-Phospho-D-glycerate <=> 3-Phosphonooxypyruvate. 3-Phospho-D-glycerate + NAD+ <=> 3-Phosphonooxypyruvate + NADH + H+ (R01513, EC 1.1.1.95). Catalysed by D-3-phosphoglycerate dehydrogenase / 2-oxoglutarate reductase: serA (Bra3105_00995), Bra3105_11330, Bra3105_14535.
- D-Fructose 6-phosphate <=> D-Erythrose 4-phosphate. D-Fructose 6-phosphate + Orthophosphate <=> Acetyl phosphate + D-Erythrose 4-phosphate + H2O (R00761, EC 4.1.2.22). Catalysed by xylulose-5-phosphate/fructose-6-phosphate phosphoketolase: Bra3105_16770.
- D-Fructose 6-phosphate <=> D-Fructose 1,6-bisphosphate. Diphosphate + D-Fructose 6-phosphate <=> Orthophosphate + D-Fructose 1,6-bisphosphate (R00764, EC 2.7.1.90). Catalysed by diphosphate-dependent phosphofructokinase: Bra3105_00485.
- D-Ribose 5-phosphate <=> 5-Phospho-alpha-D-ribose 1-diphosphate. ATP + D-Ribose 5-phosphate <=> AMP + 5-Phospho-alpha-D-ribose 1-diphosphate (R01049, EC 2.7.6.1). Catalysed by ribose-phosphate pyrophosphokinase: Bra3105_03700.
- L-Serine <=> O-Acetyl-L-serine. L-Serine + Acetyl-CoA <=> O-Acetyl-L-serine + CoA (R00586, EC 2.3.1.30). Catalysed by serine O-acetyltransferase: cysE (Bra3105_04250).
- Hydrogen sulfide + O-Acetyl-L-serine <=> Acetate + L-Cysteine. O-Acetyl-L-serine + Hydrogen sulfide <=> L-Cysteine + Acetate (R00897, EC 2.5.1.47). Catalysed by cysteine synthase: cysK (Bra3105_04255), Bra3105_05770.
- L-Serine <=> 5,10-Methylenetetrahydromethanopterin. L-Serine + 5,6,7,8-Tetrahydromethanopterin <=> 5,10-Methylenetetrahydromethanopterin + Glycine + H2O (R09099, EC 2.1.2.1). Catalysed by glycine hydroxymethyltransferase: Bra3105_17075.
- 2-Phospho-D-glycerate <=> 3-Phospho-D-glycerate (R01518, EC 5.4.2.11). Catalysed by 2,3-bisphosphoglycerate-dependent phosphoglycerate mutase: Bra3105_15430.
- alpha-D-Glucose 6-phosphate <=> beta-D-Fructose 6-phosphate (R02740, EC 5.3.1.9). Catalysed by glucose-6-phosphate isomerase: pgi.
- Formate <=> CO2. Formate + NAD+ <=> H+ + CO2 + NADH (R00519, EC 1.17.1.9). Catalysed by formate dehydrogenase major subunit: Bra3105_05570; formate dehydrogenase iron-sulfur subunit: Bra3105_05565.
- 2,3-Dihydroxytoluene <=> 2-Hydroxy-6-keto-2,4-heptadienoate. 2,3-Dihydroxytoluene + Oxygen <=> 2-Hydroxy-6-keto-2,4-heptadienoate (R04089, EC 1.13.11.2). Catalysed by catechol 2,3-dioxygenase: Bra3105_11275.
- Formaldehyde <=> Formate. Formaldehyde + NAD+ + H2O <=> Formate + NADH + H+ (R00604, EC 1.2.1.46). Catalysed by glutathione-independent formaldehyde dehydrogenase: fdhA (Bra3105_11500), Bra3105_16380.
- D-Gluconic acid <=> 6-Phospho-D-gluconate. ATP + D-Gluconic acid <=> ADP + 6-Phospho-D-gluconate (R01737, EC 2.7.1.12). Catalysed by gluconokinase: Bra3105_10740.
- L-Aspartate 4-semialdehyde <=> (2S,4S)-4-Hydroxy-2,3,4,5-tetrahydrodipicolinate. L-Aspartate 4-semialdehyde + Pyruvate <=> (2S,4S)-4-Hydroxy-2,3,4,5-tetrahydrodipicolinate + H2O (R10147, EC 4.3.3.7). Catalysed by 4-hydroxy-tetrahydrodipicolinate synthase: dapA (Bra3105_05090), Bra3105_16665.
- L-2,4-Diaminobutanoate <=> 1,3-Diaminopropane. L-2,4-Diaminobutanoate <=> 1,3-Diaminopropane + CO2 (R07650, EC 4.1.1.86). Catalysed by L-2,4-diaminobutyrate decarboxylase: Bra3105_00930.
- Ammonia <=> L-Glutamine. ATP + L-Glutamate + Ammonia <=> ADP + Orthophosphate + L-Glutamine (R00253, EC 6.3.1.2). Catalysed by glutamine synthetase: Bra3105_02015, glnA (Bra3105_02065).
- Thiosulfate <=> Sulfite. Thiosulfate + Cyanide ion <=> Sulfite + Thiocyanate (R01931, EC 2.8.1.1). Catalysed by thiosulfate/3-mercaptopyruvate sulfurtransferase: Bra3105_12775, Bra3105_14220.
- D-Glucose 1-phosphate <=> UDP-glucose. UTP + D-Glucose 1-phosphate <=> Diphosphate + UDP-glucose (R00289, EC 2.7.7.9). Catalysed by UTP--glucose-1-phosphate uridylyltransferase: Bra3105_01620.
- UDP-glucose <=> UDP-glucuronate. UDP-glucose + H2O + 2 NAD+ <=> UDP-glucuronate + 2 NADH + 2 H+ (R00286, EC 1.1.1.22). Catalysed by UDPglucose 6-dehydrogenase: Bra3105_08465.
- O-Phospho-L-serine <=> L-Serine. O-Phospho-L-serine + H2O <=> L-Serine + Orthophosphate (R00582, EC 3.1.3.3). Catalysed by phosphoserine phosphatase: serB (Bra3105_02365).
- (R)-Lactate <=> Pyruvate. (R)-Lactate + NAD+ <=> Pyruvate + NADH + H+ (R00704, EC 1.1.1.28). Catalysed by D-lactate dehydrogenase (quinone): dld (Bra3105_02045), dld (Bra3105_11575).
- Ethanol <=> Acetaldehyde. Ethanol + NADP+ <=> Acetaldehyde + NADPH + H+ (R00746, EC 1.1.1.2). Catalysed by alcohol dehydrogenase (NADP+): Bra3105_01225.
- Ethanol <=> Acetaldehyde. Ethanol + NAD+ <=> Acetaldehyde + NADH + H+ (R00754, EC 1.1.1.1). Catalysed by alcohol dehydrogenase: Bra3105_13025.
- D-Fructose 1-phosphate <=> Glycerone phosphate. D-Fructose 1-phosphate <=> Glycerone phosphate + D-Glyceraldehyde (R02568, EC 4.1.2.13). Catalysed by fructose-bisphosphate aldolase, class II: fbaA, Bra3105_13770.
- D-Glucono-1,5-lactone <=> D-Gluconic acid. D-Glucono-1,5-lactone + H2O <=> D-Gluconic acid (R01519, EC 3.1.1.17). Catalysed by gluconolactonase: Bra3105_09195.
- beta-D-Glucose <=> beta-D-Glucose 6-phosphate. ATP + beta-D-Glucose <=> ADP + beta-D-Glucose 6-phosphate (R01600, EC 2.7.1.2). Catalysed by glucokinase: Bra3105_03275, Bra3105_16660.
- beta-D-Glucose <=> beta-D-Glucose 6-phosphate. Polyphosphate + beta-D-Glucose <=> Polyphosphate + beta-D-Glucose 6-phosphate (R02187, EC 2.7.1.63). Catalysed by polyphosphate glucokinase: Bra3105_01990.
- alpha-D-Glucose <=> alpha-D-Glucose 6-phosphate. ATP + alpha-D-Glucose <=> ADP + alpha-D-Glucose 6-phosphate (R01786, EC 2.7.1.2). Catalysed by glucokinase: Bra3105_03275, Bra3105_16660.
- alpha-D-Glucose <=> alpha-D-Glucose 6-phosphate. Polyphosphate + alpha-D-Glucose <=> Polyphosphate + alpha-D-Glucose 6-phosphate (R02189, EC 2.7.1.63). Catalysed by polyphosphate glucokinase: Bra3105_01990.
- D-Glucose 1-phosphate <=> alpha-D-Glucose 6-phosphate (R00959, EC 5.4.2.2). Catalysed by phosphoglucomutase: pgm (Bra3105_07965).
- myo-Inositol <=> 2,4,6/3,5-Pentahydroxycyclohexanone. myo-Inositol + NAD+ <=> 2,4,6/3,5-Pentahydroxycyclohexanone + NADH + H+ (R01183, EC 1.1.1.18). Catalysed by myo-inositol 2-dehydrogenase / D-chiro-inositol 1-dehydrogenase: Bra3105_06930.
- 2,4,6/3,5-Pentahydroxycyclohexanone <=> 3D-3,5/4-Trihydroxycyclohexane-1,2-dione. 2,4,6/3,5-Pentahydroxycyclohexanone <=> 3D-3,5/4-Trihydroxycyclohexane-1,2-dione + H2O (R02782, EC 4.2.1.44). Catalysed by inosose dehydratase: Bra3105_06975.
- 3D-3,5/4-Trihydroxycyclohexane-1,2-dione <=> 5-Deoxy-D-glucuronate. 3D-3,5/4-Trihydroxycyclohexane-1,2-dione + H2O <=> 5-Deoxy-D-glucuronate (R08603, EC 3.7.1.22). Catalysed by 3D-(3,5/4)-trihydroxycyclohexane-1,2-dione acylhydrolase (decyclizing): iolD (Bra3105_06965).
- 5-Deoxy-D-glucuronate <=> 2-Deoxy-5-keto-D-gluconic acid (R08503, EC 5.3.1.30). Catalysed by 5-deoxy-glucuronate isomerase: iolB (Bra3105_06935).
- 2-Deoxy-5-keto-D-gluconic acid <=> 2-Deoxy-5-keto-D-gluconic acid 6-phosphate. 2-Deoxy-5-keto-D-gluconic acid + ATP <=> 2-Deoxy-5-keto-D-gluconic acid 6-phosphate + ADP (R05661, EC 2.7.1.92). Catalysed by 5-dehydro-2-deoxygluconokinase: iolC (Bra3105_06945).
- Benzoyl phosphate <=> Benzoate. Benzoyl phosphate + H2O <=> Benzoate + Orthophosphate (R01421, EC 3.6.1.7). Catalysed by acylphosphatase: Bra3105_16760.
- D-Glucuronate <=> D-Fructuronate (R01482, EC 5.3.1.12). Catalysed by glucuronate isomerase: uxaC.
- Pyridoxine <=> Pyridoxal. Pyridoxine + NADP+ <=> Pyridoxal + NADPH + H+ (R01708, EC 1.1.1.65). Catalysed by pyridoxine 4-dehydrogenase: Bra3105_10255, Bra3105_12020.
- Pyridoxamine <=> Pyridoxal. Pyridoxamine + H2O + Oxygen <=> Pyridoxal + Ammonia + Hydrogen peroxide (R01710, EC 1.4.3.5). Catalysed by pyridoxamine 5'-phosphate oxidase: pdxH (Bra3105_12635).
- Pyridoxine <=> Pyridoxal. Pyridoxine + Oxygen <=> Pyridoxal + Hydrogen peroxide (R01711, EC 1.4.3.5). Catalysed by pyridoxamine 5'-phosphate oxidase: pdxH.
- L-Homoserine <=> O-Phospho-L-homoserine. ATP + L-Homoserine <=> ADP + O-Phospho-L-homoserine (R01771, EC 2.7.1.39). Catalysed by homoserine kinase: thrB (Bra3105_00585).
- O-Phospho-L-homoserine <=> L-Threonine. O-Phospho-L-homoserine + H2O <=> L-Threonine + Orthophosphate (R01466, EC 4.2.3.1). Catalysed by threonine synthase: thrC (Bra3105_00580).
- L-Homoserine <=> L-Aspartate 4-semialdehyde. L-Homoserine + NAD+ <=> L-Aspartate 4-semialdehyde + NADH + H+ (R01773, EC 1.1.1.3). Catalysed by homoserine dehydrogenase: Bra3105_00575.
- L-Homoserine <=> L-Aspartate 4-semialdehyde. L-Homoserine + NADP+ <=> L-Aspartate 4-semialdehyde + NADPH + H+ (R01775, EC 1.1.1.3). Catalysed by homoserine dehydrogenase: Bra3105_00575.
- L-Homoserine <=> O-Succinyl-L-homoserine. Succinyl-CoA + L-Homoserine <=> CoA + O-Succinyl-L-homoserine (R01777, EC 2.3.1.46). Catalysed by homoserine O-acetyltransferase/O-succinyltransferase: Bra3105_03230.
- L-Rhamnose <=> L-Rhamnulose (R02437, EC 5.3.1.14). Catalysed by L-rhamnose isomerase / sugar isomerase: rhaI (Bra3105_08965).
- L-Rhamnulose <=> L-Rhamnulose 1-phosphate. ATP + L-Rhamnulose <=> ADP + L-Rhamnulose 1-phosphate (R03014, EC 2.7.1.5). Catalysed by rhamnulokinase: Bra3105_08975.
- (S)-Lactate <=> Pyruvate. (S)-Lactate + NAD+ <=> Pyruvate + NADH + H+ (R00703, EC 1.1.1.27). Catalysed by L-lactate dehydrogenase: Bra3105_07060.
- D-Mannonate <=> D-Fructuronate. D-Mannonate + NAD+ <=> D-Fructuronate + NADH + H+ (R02454, EC 1.1.1.57). Catalysed by fructuronate reductase: Bra3105_12100.
- epsilon-Caprolactone <=> 6-Hydroxyhexanoic acid. epsilon-Caprolactone + H2O <=> 6-Hydroxyhexanoic acid (R03751, EC 3.1.1.17). Catalysed by gluconolactonase: Bra3105_09195.
- N-Succinyl-LL-2,6-diaminoheptanedioate <=> LL-2,6-Diaminoheptanedioate. N-Succinyl-LL-2,6-diaminoheptanedioate + H2O <=> Succinate + LL-2,6-Diaminoheptanedioate (R02734, EC 3.5.1.18). Catalysed by succinyl-diaminopimelate desuccinylase: dapE (Bra3105_04695).
- LL-2,6-Diaminoheptanedioate <=> meso-2,6-Diaminoheptanedioate (R02735, EC 5.1.1.7). Catalysed by diaminopimelate epimerase: dapF (Bra3105_05005).
- meso-2,6-Diaminoheptanedioate <=> L-Lysine. meso-2,6-Diaminoheptanedioate <=> L-Lysine + CO2 (R00451, EC 4.1.1.20). Catalysed by diaminopimelate decarboxylase: lysA (Bra3105_00570).
- D-Fructose <=> D-Fructose 1-phosphate. Protein N(pi)-phospho-L-histidine + D-Fructose <=> Protein histidine + D-Fructose 1-phosphate (R03232, EC 2.7.1.202). Catalysed by fructose PTS system EIIBC or EIIC component: Bra3105_16720.
- D-Allose 6-phosphate <=> D-Allulose 6-phosphate (R09030, EC 5.3.1.6). Catalysed by ribose 5-phosphate isomerase B: Bra3105_04435, Bra3105_09100, Bra3105_11335.
- O-Phospho-L-serine <=> 3-Phosphonooxypyruvate. O-Phospho-L-serine + 2-Oxoglutarate <=> 3-Phosphonooxypyruvate + L-Glutamate (R04173, EC 2.6.1.52). Catalysed by phosphoserine aminotransferase: serC (Bra3105_03635).
- 2,3,4,5-Tetrahydrodipicolinate <=> (2S,4S)-4-Hydroxy-2,3,4,5-tetrahydrodipicolinate. 2,3,4,5-Tetrahydrodipicolinate + NAD+ + H2O <=> (2S,4S)-4-Hydroxy-2,3,4,5-tetrahydrodipicolinate + NADH + H+ (R04198, EC 1.17.1.8). Catalysed by 4-hydroxy-tetrahydrodipicolinate reductase: dapB (Bra3105_05130).
- 2,3,4,5-Tetrahydrodipicolinate <=> (2S,4S)-4-Hydroxy-2,3,4,5-tetrahydrodipicolinate. 2,3,4,5-Tetrahydrodipicolinate + NADP+ + H2O <=> (2S,4S)-4-Hydroxy-2,3,4,5-tetrahydrodipicolinate + NADPH + H+ (R04199, EC 1.17.1.8). Catalysed by 4-hydroxy-tetrahydrodipicolinate reductase: dapB.
- 2,3,4,5-Tetrahydrodipicolinate <=> N-Succinyl-2-L-amino-6-oxoheptanedioate. Succinyl-CoA + 2,3,4,5-Tetrahydrodipicolinate + H2O <=> CoA + N-Succinyl-2-L-amino-6-oxoheptanedioate (R04365, EC 2.3.1.117). Catalysed by 2,3,4,5-tetrahydropyridine-2,6-dicarboxylate N-succinyltransferase: dapD (Bra3105_04720).
- N-Succinyl-LL-2,6-diaminoheptanedioate <=> N-Succinyl-2-L-amino-6-oxoheptanedioate. N-Succinyl-LL-2,6-diaminoheptanedioate + 2-Oxoglutarate <=> N-Succinyl-2-L-amino-6-oxoheptanedioate + L-Glutamate (R04475, EC 2.6.1.17). Catalysed by acetylornithine/N-succinyldiaminopimelate aminotransferase: Bra3105_16915; N-succinyldiaminopimelate aminotransferase: Bra3105_12765.
- 3-Sulfocatechol <=> 2-Hydroxymuconate. 3-Sulfocatechol + Oxygen + H2O <=> 2-Hydroxymuconate + Sulfite (R07795, EC 1.13.11.2). Catalysed by catechol 2,3-dioxygenase: Bra3105_11275.
- Chloroacetaldehyde <=> Chloroacetic acid. Chloroacetaldehyde + NAD+ + H2O <=> Chloroacetic acid + NADH + H+ (R05286, EC 1.2.1.3). Catalysed by aldehyde dehydrogenase (NAD+): Bra3105_11990.
- trans-3-Chloro-2-propene-1-ol <=> trans-3-Chloroallyl aldehyde. trans-3-Chloro-2-propene-1-ol + NAD+ <=> trans-3-Chloroallyl aldehyde + NADH + H+ (R05233, EC 1.1.1.1). Catalysed by alcohol dehydrogenase: Bra3105_13025.
- trans-3-Chloroallyl aldehyde <=> trans-3-Chloroacrylic acid. trans-3-Chloroallyl aldehyde + H2O <=> trans-3-Chloroacrylic acid + 2 H+ (R05237, EC 1.2.1.3). Catalysed by aldehyde dehydrogenase (NAD+): Bra3105_11990.
- cis-3-Chloro-2-propene-1-ol <=> cis-3-Chloroallyl aldehyde. cis-3-Chloro-2-propene-1-ol + NAD+ <=> cis-3-Chloroallyl aldehyde + NADH + H+ (R05234, EC 1.1.1.1). Catalysed by alcohol dehydrogenase: Bra3105_13025.
- cis-3-Chloroallyl aldehyde <=> cis-3-Chloroacrylic acid. cis-3-Chloroallyl aldehyde + H2O <=> cis-3-Chloroacrylic acid + 2 H+ (R05238, EC 1.2.1.3). Catalysed by aldehyde dehydrogenase (NAD+): Bra3105_11990.
- 3-Vinylcatechol <=> 2-Hydroxy-6-oxoocta-2,4,7-trienoate. 3-Vinylcatechol + Oxygen <=> 2-Hydroxy-6-oxoocta-2,4,7-trienoate (R05404, EC 1.13.11.2). Catalysed by catechol 2,3-dioxygenase: Bra3105_11275.
- Phenylpropanoate <=> cis-3-(Carboxy-ethyl)-3,5-cyclo-hexadiene-1,2-diol. Phenylpropanoate + Oxygen + NADH + H+ <=> cis-3-(Carboxy-ethyl)-3,5-cyclo-hexadiene-1,2-diol + NAD+ (R06782, EC 1.14.12.19). Catalysed by 3-phenylpropionate/trans-cinnamate dioxygenase ferredoxin reductase component: Bra3105_18195; 3-phenylpropionate/trans-cinnamate dioxygenase ferredoxin component: Bra3105_03025.
- 4-Chlorocatechol <=> 5-Chloro-2-hydroxymuconic semialdehyde. 4-Chlorocatechol + Oxygen <=> 5-Chloro-2-hydroxymuconic semialdehyde (R05406, EC 1.13.11.2). Catalysed by catechol 2,3-dioxygenase: Bra3105_11275.
- D-Mannonate <=> 2-Dehydro-3-deoxy-D-gluconate. D-Mannonate <=> 2-Dehydro-3-deoxy-D-gluconate + H2O (R05606, EC 4.2.1.8). Catalysed by mannonate dehydratase: Bra3105_00195, Bra3105_12130.
- N-Cyclohexylformamide <=> Cyclohexyl isocyanide. N-Cyclohexylformamide <=> Cyclohexyl isocyanide + H2O (R05771, EC 4.2.1.103). Catalysed by cyclohexyl-isocyanide hydratase: Bra3105_11470.
- 1-Hydroxymethylnaphthalene <=> 1-Naphthaldehyde. 1-Hydroxymethylnaphthalene + NAD+ <=> 1-Naphthaldehyde + NADH + H+ (R06917, EC 1.1.1.1). Catalysed by alcohol dehydrogenase: Bra3105_13025.
- (2-Naphthyl)methanol <=> 2-Naphthaldehyde. (2-Naphthyl)methanol + NAD+ <=> 2-Naphthaldehyde + NADH + H+ (R06927, EC 1.1.1.1). Catalysed by alcohol dehydrogenase: Bra3105_13025.
- L-Fucose <=> L-Fucono-1,5-lactone. L-Fucose + NAD+ <=> L-Fucono-1,5-lactone + NADH + H+ (R08926, EC 1.1.1.122). Catalysed by D-threo-aldose 1-dehydrogenase: Bra3105_12205.
- L-Fucono-1,5-lactone <=> L-Fuconate. L-Fucono-1,5-lactone + H2O <=> L-Fuconate (R10689, EC 3.1.1.120). Catalysed by L-fucono-1,5-lactonase: Bra3105_12210.
- L-Fuconate <=> 2-Dehydro-3-deoxy-L-fuconate. L-Fuconate <=> 2-Dehydro-3-deoxy-L-fuconate + H2O (R03688, EC 4.2.1.68). Catalysed by L-fuconate dehydratase: Bra3105_12200.
- 1D-chiro-Inositol <=> 1-Keto-D-chiro-inositol. 1D-chiro-Inositol + NAD+ <=> 1-Keto-D-chiro-inositol + NADH + H+ (R09951, EC 1.1.1.369). Catalysed by myo-inositol 2-dehydrogenase / D-chiro-inositol 1-dehydrogenase: Bra3105_06930.
- Methanesulfonic acid <=> Sulfite. Methanesulfonic acid + Reduced FMN + Oxygen <=> FMN + Sulfite + H2O + Formaldehyde (R10206, EC 1.14.14.34, 1.14.14.5). Catalysed by FMN reductase: Bra3105_08860.

[Other genes on the map]
- Bra3105_13235: transport protein RbsD/FucU [K02431; EC 5.1.3.29]
- prpB (Bra3105_04350): methylisocitrate lyase [K03417; EC 4.1.3.30]
- sfnG (Bra3105_14775): dimethyl sulfone monooxygenase SfnG [K17228; EC 1.14.14.35]

[Modules complete in this genome]
- Pentose phosphate pathway, non-oxidative phase, fructose-6P => ribose-5P (M00007)
- Dissimilatory nitrate reduction, nitrate => ammonia (M00530)
- Phosphate acetyltransferase-acetate kinase pathway, acetyl-CoA => acetate (M00579)
- Methylcitrate cycle (M00982)
